One subsystem of AGORA2 Lactobacillus casei UW4, a genome-scale metabolic model of Lactobacillus casei UW4, version 2.01: 16 reactions and 21 genes.
Reactions are grouped by the subsystem they have in other AGORA2 strains.

- ATP + 5-Phospho-alpha-D-ribose 1-diphosphate => Diphosphate + 1-(5-Phosphoribosyl)-ATP in the cytoplasm. ATP phosphoribosyltransferase (EC 2.4.2.17), encoded by 1051661.3.1377_1.peg or 1051661.3.1378_2.peg. MetaNetX MNXR68424.
- H2O + 1-(5-Phosphoribosyl)-ATP => H+ + Diphosphate + 1-(5-Phosphoribosyl)-AMP in the cytoplasm. phosphoribosyl-ATP pyrophosphatase (EC 3.6.1.31), encoded by 1051661.3.1370_4.peg. MetaNetX MNXR4426.
- H2O + 1-(5-Phosphoribosyl)-AMP => 1-(5-Phosphoribosyl)-5-[(5-phosphoribosylamino)methylideneamino]imidazole-4-carboxamide in the cytoplasm. phosphoribosyl-AMP cyclohydrolase (EC 3.5.4.19), encoded by 1051661.3.1371_5.peg. MetaNetX MNXR4424.
- 1-(5-Phosphoribosyl)-5-[(5-phosphoribosylamino)methylideneamino]imidazole-4-carboxamide <=> 5-[(5-phospho-1-deoxyribulos-1-ylamino)methylideneamino]-1-(5-phosphoribosyl)imidazole-4-carboxamide in the cytoplasm. 1-(5-phosphoribosyl)-5-[(5-phosphoribosylamino)methylideneamino)imidazole-4-carboxamide isomerase (EC 5.3.1.16), encoded by 1051661.3.1373_6.peg. MetaNetX MNXR4439.
- L-glutamine + 5-[(5-phospho-1-deoxyribulos-1-ylamino)methylideneamino]-1-(5-phosphoribosyl)imidazole-4-carboxamide => 5-Amino-1-(5-Phospho-D-ribosyl)imidazole-4-carboxamide + D-erythro-1-(Imidazol-4-yl)glycerol 3-phosphate + L-glutamate + H+ in the cytoplasm. Imidazole-glycerol-3-phosphate synthase (EC 2.4.2.-), encoded by 1051661.3.1374_7.peg. MetaNetX MNXR31741.
- D-erythro-1-(Imidazol-4-yl)glycerol 3-phosphate => H2O + 3-(Imidazol-4-yl)-2-oxopropyl phosphate in the cytoplasm. imidazoleglycerol-phosphate dehydratase (EC 4.2.1.19), encoded by 1051661.3.1375_8.peg. MetaNetX MNXR3090.
- 2-Oxoglutarate + L-Histidinol phosphate <=> L-glutamate + 3-(Imidazol-4-yl)-2-oxopropyl phosphate in the cytoplasm. Histidinol-phosphate aminotransferase (EC 2.6.1.9), encoded by 1051661.3.1369_9.peg or 1051661.3.1379_9.peg. MetaNetX MNXR31722.
- N-Formimidoyl-L-glutamate + H2O + H+ => Formamide + L-glutamate in the cytoplasm. formimidoylglutamase (EC 3.5.3.8), encoded by A3OG_RS0102375. MetaNetX MNXR33152.
- H2O + L-Histidinol phosphate => L-Histidinol + phosphate in the cytoplasm. histidinol-phosphatase (EC 3.1.3.15), encoded by 1051661.3.2495_11.peg or 1051661.3.2630_14.peg. MetaNetX MNXR2969.
- H2O + L-Histidinol + 2 NAD+ => 3 H+ + L-histidine + 2 NADH in the cytoplasm. histidinol dehydrogenase (EC 1.1.1.23), encoded by 1051661.3.1376_15.peg. MetaNetX MNXR2968.
- L-Histidinol + NAD+ <=> H+ + L-Histidinal + NADH in the cytoplasm. L-histidinol:NAD+ oxidoreductase, encoded by A3OG_RS0100585 or WP_003602267.1 or WP_003602267.1 or A3OG_RS0100585. MetaNetX MNXR58251.
- H2O + L-Histidinal + NAD+ => 2 H+ + L-histidine + NADH in the cytoplasm. L-histidinal:NAD+ oxidoreductase, encoded by A3OG_RS0100585 or WP_003602267.1 or A3OG_RS0100585 or WP_003602267.1. MetaNetX MNXR59227.
- H2O + imidazole-4-acetaldehyde + NAD+ => 2 H+ + imidazol-4-ylacetate + NADH in the cytoplasm. Imidazole Acetaldeyde Dehydrogenase (EC 1.2.1.3), encoded by WP_003599848.1. Rhea 31062; KEGG R04065; MetaNetX MNXR95745.
- H2O + N-Formyl-L-aspartate <=> L-aspartate + Formate in the cytoplasm. N-Formyl-L-aspartate amidohydrolase, encoded by WP_003603585.1 or A3OG_RS0112955.
- H2O + N-Formyl-L-glutamate => Formate + L-glutamate in the cytoplasm. Nforglu[c] amidohydrolase irreversible, encoded by WP_003602426.1 or A3OG_RS01000000114060.
- H2O + Urocanate => 4-Imidazolone-5-propanoate in the cytoplasm. Urocanase (EC 4.2.1.49), encoded by WP_003603734.1. KEGG R02914; MetaNetX MNXR105150.

Genes: 1051661.3.1377_1.peg, 1051661.3.1378_2.peg, A3OG_RS0102375, 1051661.3.1376_15.peg, A3OG_RS0100585, WP_003602267.1, 1051661.3.2495_11.peg, 1051661.3.2630_14.peg, 1051661.3.1369_9.peg, 1051661.3.1379_9.peg, 1051661.3.1374_7.peg, 1051661.3.1375_8.peg, WP_003599848.1, WP_003603585.1, A3OG_RS0112955, WP_003602426.1, A3OG_RS01000000114060, 1051661.3.1371_5.peg, 1051661.3.1370_4.peg, 1051661.3.1373_6.peg, WP_003603734.1

Subsystem: Histidine metabolism